Pathway: D-Amino acid metabolism - Rossellomorea sp. DA94
KEGG pathway rod00470
Organism: Rossellomorea sp. DA94 (Prokaryotes > Bacteria > Bacilli > Rossellomorea)
Projected from a reference pathway through KEGG orthologs, so not all of it need apply to this organism.
Only part of this genome's gene assignments is listed here.
Class: Metabolism > Metabolism of other amino acids

## Reactions
* D-Ornithine <=> 5-Amino-2-oxopentanoic acid. D-Ornithine + 2-Oxo acid <=> 5-Amino-2-oxopentanoic acid + D-Amino acid (R02459, EC 2.6.1.21). Catalysed by D-alanine transaminase: dat (P8596_19170).
* D-Arginine <=> 5-Guanidino-2-oxopentanoate. D-Arginine + 2-Oxo acid <=> 5-Guanidino-2-oxopentanoate + D-Amino acid (R02924, EC 2.6.1.21). Catalysed by D-alanine transaminase: dat.
* L-Alanine <=> D-Alanine (R00401, EC 5.1.1.1). Catalysed by alanine racemase: alr (P8596_01465).
* D-Alanine <=> Pyruvate. D-Alanine + 2-Oxoglutarate <=> Pyruvate + D-Glutamate (R01148, EC 2.6.1.21). Catalysed by D-alanine transaminase: dat.
* D-Alanine <=> Pyruvate. D-Amino acid + Pyruvate <=> 2-Oxo acid + D-Alanine (R01344, EC 2.6.1.21). Catalysed by D-alanine transaminase: dat.
* D-Glutamine => D-Glutamate. D-Glutamine + H2O <=> D-Glutamate + Ammonia (R01579, EC 3.5.1.2). Catalysed by glutaminase: glsA (P8596_09340); phosphoribosylformylglycinamidine synthase subunit PurQ / glutaminase: purQ (P8596_01800).
* D-Glutamate => UDP-N-acetylmuramoyl-L-alanyl-D-glutamate. ATP + UDP-N-acetylmuramoyl-L-alanine + D-Glutamate <=> ADP + Orthophosphate + UDP-N-acetylmuramoyl-L-alanyl-D-glutamate (R02783, EC 6.3.2.9). Catalysed by UDP-N-acetylmuramoylalanine--D-glutamate ligase: murD (P8596_09595).
* L-Glutamate <=> D-Glutamate (R00260, EC 5.1.1.3). Catalysed by glutamate racemase: racE (P8596_16880).
* D-Phenylalanine <=> Phenylpyruvate. D-Phenylalanine + 2-Oxoglutarate <=> Phenylpyruvate + D-Glutamate (R01582, EC 2.6.1.21). Catalysed by D-alanine transaminase: dat.
* LL-2,6-Diaminoheptanedioate <=> meso-2,6-Diaminoheptanedioate (R02735, EC 5.1.1.7). Catalysed by diaminopimelate epimerase: dapF (P8596_13620).
* meso-2,6-Diaminoheptanedioate => L-Lysine. meso-2,6-Diaminoheptanedioate <=> L-Lysine + CO2 (R00451, EC 4.1.1.20). Catalysed by diaminopimelate decarboxylase: lysA (P8596_05865), lysA (P8596_14770).
* D-Lysine => 6-Amino-2-oxohexanoate. D-Lysine + 2-Oxo acid <=> 6-Amino-2-oxohexanoate + D-Amino acid (R02851, EC 2.6.1.21). Catalysed by D-alanine transaminase: dat.
